One subsystem of KBase model GCF_000226295.1, a genome-scale metabolic model of Chloracidobacterium thermophilum B: 4 reactions and 9 genes.
The model file names no subsystems; reactions are grouped by the subsystem or pathway that their identifiers have in BiGG, VMH, KEGG or MetaCyc, so a group may be only a fragment of its pathway.

1. 3-Hydroxypropionyl-CoA hydro-lyase, EC 4.2.1.116, 4.2.1.17
   3-Hydroxypropanoyl-CoA <=> H2O + Acrylyl-CoA  (cytosol)
   Genes: CABTHER_RS07785 and CABTHER_RS06590 and CABTHER_RS03650 and CABTHER_RS09895 and CABTHER_RS11630

2. L-aspartate 1-carboxy-lyase (beta-alanine-forming), EC 4.1.1.11, 4.1.1.15
   L-Aspartate + H+ => CO2 + beta-Alanine  (cytosol)
   Genes: CABTHER_RS00960

3. 3-aminopropanal:NAD+ oxidoreductase, EC 1.2.1.-, 1.2.1.19, 1.2.1.3
   NADH + 2 H+ + beta-Alanine <=> H2O + NAD + 3-Aminopropanal  (cytosol)
   Genes: CABTHER_RS12365 and CABTHER_RS11610

4. (R)-Pantoate:beta-alanine ligase (AMP-forming), EC 6.3.2.1
   ATP + beta-Alanine + Pantoate => PPi + AMP + 2 H+ + PAN  (cytosol)
   Genes: CABTHER_RS03470

Genes: CABTHER_RS07785, CABTHER_RS06590, CABTHER_RS03650, CABTHER_RS09895, CABTHER_RS11630, CABTHER_RS00960, CABTHER_RS12365, CABTHER_RS11610, CABTHER_RS03470

Subsystem: beta-Alanine metabolism